Oxidative Phosphorylation in Homo sapiens
Subsystem of CCRF_CEM_Zielinski_2017_core (PhysiCelldFBA/dfba_sbml_models), a genome-scale metabolic model of Homo sapiens. It holds 5 reactions and 56 genes.
The model file names no subsystems; reactions are grouped by the subsystem or pathway that their identifiers have in BiGG, VMH, KEGG or MetaCyc, so a group may be only a fragment of its pathway.

1. thioredoxin reductase (NADPH) (TRDR), EC 1.6.4.5, 1.8.1.9
   H+ + NADPH + Oxidized thioredoxin -> NADP+ + Reduced thioredoxin  (cytosol)
   Genes: TXNRD1 or TXNRD1 or TXNRD1 or TXNRD1

2. NADH2 u10m (NADH2_u10m)
   5 H+ [mitochondrion] + NADH [mitochondrion] + Ubiquinone-10 [mitochondrion] -> NAD+ [mitochondrion] + Ubiquinol-10 [mitochondrion] + 4 H+ [t]
   Genes: (NDUFA12 and NDUFA13 and MT-ND1 and MT-ND2 and MT-ND3 and MT-ND4 and MT-ND4L and MT-ND5 and MT-ND6 and NDUFA1 and NDUFA10 and NDUFA11 and NDUFA2 and NDUFA3 and COXFA4 and NDUFA5 and NDUFA6 and NDUFA7 and NDUFA8 and NDUFA9 and NDUFAB1 and NDUFB1 and NDUFB10 and NDUFB2 and NDUFB3 and NDUFB4 and NDUFB5 and NDUFB6 and NDUFB7 and NDUFB8 and NDUFB9 and NDUFC1 and NDUFC2 and NDUFS1 and NDUFS2 and NDUFS3 and NDUFS4 and NDUFS5 and NDUFS6 and NDUFS7 and NDUFS8 and NDUFV1 and NDUFV2 and NDUFV3 and TUSC3) or (NDUFA12 and NDUFA13 and MT-ND1 and MT-ND2 and MT-ND3 and MT-ND4 and MT-ND4L and MT-ND5 and MT-ND6 and NDUFA1 and NDUFA10 and NDUFA11 and NDUFA2 and NDUFA3 and COXFA4 and NDUFA5 and NDUFA6 and NDUFA7 and NDUFA8 and NDUFA9 and NDUFAB1 and NDUFB1 and NDUFB10 and NDUFB2 and NDUFB3 and NDUFB4 and NDUFB5 and NDUFB6 and NDUFB7 and NDUFB8 and NDUFB9 and NDUFC1 and NDUFC2 and NDUFS1 and NDUFS2 and NDUFS3 and NDUFS4 and NDUFS5 and NDUFS6 and NDUFS7 and NDUFS8 and NDUFV1 and NDUFV2 and NDUFV3 and TUSC3) or (NDUFA12 and NDUFA13 and MT-ND1 and MT-ND2 and MT-ND3 and MT-ND4 and MT-ND4L and MT-ND5 and MT-ND6 and NDUFA1 and NDUFA10 and NDUFA11 and NDUFA2 and NDUFA3 and COXFA4 and NDUFA5 and NDUFA6 and NDUFA7 and NDUFA8 and NDUFA9 and NDUFAB1 and NDUFB1 and NDUFB10 and NDUFB2 and NDUFB3 and NDUFB4 and NDUFB5 and NDUFB6 and NDUFB7 and NDUFB8 and NDUFB9 and NDUFC1 and NDUFC2 and NDUFS1 and NDUFS2 and NDUFS3 and NDUFS4 and NDUFS5 and NDUFS6 and NDUFS7 and NDUFS8 and NDUFV1 and NDUFV2 and NDUFV3 and TUSC3) or (NDUFA12 and NDUFA13 and MT-ND1 and MT-ND2 and MT-ND3 and MT-ND4 and MT-ND4L and MT-ND5 and MT-ND6 and NDUFA1 and NDUFA10 and NDUFA11 and NDUFA2 and NDUFA3 and COXFA4 and NDUFA5 and NDUFA6 and NDUFA7 and NDUFA8 and NDUFA9 and NDUFAB1 and NDUFB1 and NDUFB10 and NDUFB2 and NDUFB3 and NDUFB4 and NDUFB5 and NDUFB6 and NDUFB7 and NDUFB8 and NDUFB9 and NDUFC1 and NDUFC2 and NDUFS1 and NDUFS2 and NDUFS3 and NDUFS4 and NDUFS5 and NDUFS6 and NDUFS7 and NDUFS8 and NDUFV1 and NDUFV2 and NDUFV3 and TUSC3) or (NDUFA12 and NDUFA13 and MT-ND1 and MT-ND2 and MT-ND3 and MT-ND4 and MT-ND4L and MT-ND5 and MT-ND6 and NDUFA1 and NDUFA10 and NDUFA11 and NDUFA2 and NDUFA3 and COXFA4 and NDUFA5 and NDUFA6 and NDUFA7 and NDUFA8 and NDUFA9 and NDUFAB1 and NDUFB1 and NDUFB10 and NDUFB2 and NDUFB3 and NDUFB4 and NDUFB5 and NDUFB6 and NDUFB7 and NDUFB8 and NDUFB9 and NDUFC1 and NDUFC2 and NDUFS1 and NDUFS2 and NDUFS3 and NDUFS4 and NDUFS5 and NDUFS6 and NDUFS7 and NDUFS8 and NDUFV1 and NDUFV2 and NDUFV3 and TUSC3) or (NDUFA12 and NDUFA13 and MT-ND1 and MT-ND2 and MT-ND3 and MT-ND4 and MT-ND4L and MT-ND5 and MT-ND6 and NDUFA1 and NDUFA10 and NDUFA11 and NDUFA2 and NDUFA3 and COXFA4 and NDUFA5 and NDUFA6 and NDUFA7 and NDUFA8 and NDUFA9 and NDUFAB1 and NDUFB1 and NDUFB10 and NDUFB2 and NDUFB3 and NDUFB4 and NDUFB5 and NDUFB6 and NDUFB7 and NDUFB8 and NDUFB9 and NDUFC1 and NDUFC2 and NDUFS1 and NDUFS2 and NDUFS3 and NDUFS4 and NDUFS5 and NDUFS6 and NDUFS7 and NDUFS8 and NDUFV1 and NDUFV2 and NDUFV3 and TUSC3) or (NDUFA12 and NDUFA13 and MT-ND1 and MT-ND2 and MT-ND3 and MT-ND4 and MT-ND4L and MT-ND5 and MT-ND6 and NDUFA1 and NDUFA10 and NDUFA11 and NDUFA2 and NDUFA3 and COXFA4 and NDUFA5 and NDUFA6 and NDUFA7 and NDUFA8 and NDUFA9 and NDUFAB1 and NDUFB1 and NDUFB10 and NDUFB2 and NDUFB3 and NDUFB4 and NDUFB5 and NDUFB6 and NDUFB7 and NDUFB8 and NDUFB9 and NDUFC1 and NDUFC2 and NDUFS1 and NDUFS2 and NDUFS3 and NDUFS4 and NDUFS5 and NDUFS6 and NDUFS7 and NDUFS8 and NDUFV1 and NDUFV2 and NDUFV3 and TUSC3) or (NDUFA12 and NDUFA13 and MT-ND1 and MT-ND2 and MT-ND3 and MT-ND4 and MT-ND4L and MT-ND5 and MT-ND6 and NDUFA1 and NDUFA10 and NDUFA11 and NDUFA2 and NDUFA3 and COXFA4 and NDUFA5 and NDUFA6 and NDUFA7 and NDUFA8 and NDUFA9 and NDUFAB1 and NDUFB1 and NDUFB10 and NDUFB2 and NDUFB3 and NDUFB4 and NDUFB5 and NDUFB6 and NDUFB7 and NDUFB8 and NDUFB9 and NDUFC1 and NDUFC2 and NDUFS1 and NDUFS2 and NDUFS3 and NDUFS4 and NDUFS5 and NDUFS6 and NDUFS7 and NDUFS8 and NDUFV1 and NDUFV2 and NDUFV3 and TUSC3)

3. ATP synthase (four protons for one ATP) (ATPS4m), EC 3.6.3.14
   ADP [mitochondrion] + Phosphate [mitochondrion] + 4 H+ [t] -> ATP [mitochondrion] + 3 H+ [mitochondrion] + H2O [mitochondrion]

4. CYOR u10m (CYOR_u10m)
   2 Ferricytochrome c [mitochondrion] + 2 H+ [mitochondrion] + Ubiquinol-10 [mitochondrion] -> 2 Ferrocytochrome C [mitochondrion] + Ubiquinone-10 [mitochondrion] + 4 H+ [t]
   Genes: (CYC1 and MT-CYB and UQCR10 and UQCRQ and UQCR11 and UQCRB and UQCRC1 and UQCRC2 and UQCRFS1 and UQCRH) or (CYC1 and MT-CYB and UQCR10 and UQCRQ and UQCR11 and UQCRB and UQCRC1 and UQCRC2 and UQCRFS1 and UQCRH)

5. Cytochromecoxidase,mitochondrialComplexIV (CYOOm2), EC 1.9.3.1
   4 Ferrocytochrome C [mitochondrion] + 8 H+ [mitochondrion] + O2 [mitochondrion] -> 4 Ferricytochrome c [mitochondrion] + 2 H2O [mitochondrion] + 4 H+ [t]
   Genes: (UQCRC1 and UQCRH and MT-CYB and UQCR11 and UQCR10 and UQCRC2 and CYC1 and UQCRFS1 and UQCRQ and UQCRB) or (UQCRC1 and UQCRH and UQCR10 and UQCR11 and MT-CYB and UQCRC2 and UQCRFS1 and CYC1 and UQCRQ and UQCRB)